De Novo Triacylglycerol Biosynthesis TG(20:1(11Z)/20:3(8Z,11Z,14Z)/20:3(5Z,8Z,11Z)) (SMP0034472, PW035374)

Organism: Homo sapiens
Category: Metabolic

Description
A triglyceride (TG, triacylglycerol, TAG, or triacylglyceride) is an ester derived from glycerol and three fatty acids. Triglycerides are the main constituents of body fat in humans and other animals, as well as vegetable fat. They are also present in the blood to enable the bidirectional transference of adipose fat and blood glucose from the liver, and are a major component of human skin oils. (Wikipedia) De novo biosynthesis of triglycerides is also known as the phosphatidic acid pathway, and it is mainly associated with the liver and adipose tissue. All membrane-localized enzymes are coloured dark green in the image. First, dihydroxyacetone phosphate (or glycerone phosphate) from glycolysis is used by the cytosolic enzyme glycerol-3-phosphate dehydrogenase [NAD(+)] to synthesize sn-glycerol 3-phosphate. Second, the mitochondrial outer membrane enzyme glycerol-3-phosphate acyltransferase esterifies an acyl-group to the sn-1 position of sn-glycerol 3-phosphate to form 1-acyl-sn-glycerol 3-phosphate (lysophosphatidic acid or LPA). The next three steps are localized to the endoplasmic reticulum membrane. The enzyme 1-acyl-sn-glycerol-3-phosphate acyltransferase converts LPA into phosphatidic acid (1,2-diacyl-sn-glycerol 3-phosphate) by esterifying an acyl-group to the sn-2 position of the glycerol backbone. Next, magnesium-dependent phosphatidate phosphatase catalyzes the conversion of phosphatidic acid into diacylglycerol. Last, the enzyme diacylglycerol O-acyltransferase synthesizes triacylglycerol from diacylglycerol and a fatty acyl-CoA.

Reactions and transport
1. NADH + Dihydroxyacetone phosphate + Hydrogen Ion => NAD + Glycerol 3-phosphate; catalysed by Glycerol-3-phosphate dehydrogenase [NAD(+)], cytoplasmic (GPD1)
2. Gondoyl-CoA + Glycerol 3-phosphate => Coenzyme A + LPA(20:1(11Z)/0:0); catalysed by Glycerol-3-phosphate acyltransferase 1, mitochondrial (GPAM)
3. LPA(20:1(11Z)/0:0) + Dihomo-gamma-Linolenoyl-CoA => Coenzyme A + PA(20:1(11Z)/20:3(8Z,11Z,14Z)); catalysed by 1-acyl-sn-glycerol-3-phosphate acyltransferase alpha (AGPAT1)
4. Water + PA(20:1(11Z)/20:3(8Z,11Z,14Z)) => DG(20:1(11Z)/20:3(8Z,11Z,14Z)/0:0) + Phosphate; catalysed by Phosphatidate phosphatase LPIN1 (LPIN1)
5. DG(20:1(11Z)/20:3(8Z,11Z,14Z)/0:0) + Meadoyl-CoA => Coenzyme A + TG(20:1(11Z)/20:3(8Z,11Z,14Z)/20:3(5Z,8Z,11Z)); catalysed by Diacylglycerol O-acyltransferase 1 (DGAT1)

Linked pathways
Glycolysis via Dihydroxyacetone phosphate

Proteins
Glycerol-3-phosphate acyltransferase 1, mitochondrial (GPAM, Q9HCL2); Glycerol-3-phosphate dehydrogenase [NAD(+)], cytoplasmic (GPD1, P21695); 1-acyl-sn-glycerol-3-phosphate acyltransferase alpha (AGPAT1, Q99943); Diacylglycerol O-acyltransferase 1 (DGAT1, O75907); Phosphatidate phosphatase LPIN1 (LPIN1, Q14693)

Metabolites
Coenzyme A; DG(20:1(11Z)/20:3(8Z,11Z,14Z)/0:0); Dihomo-gamma-Linolenoyl-CoA; Dihydroxyacetone phosphate; Glycerol 3-phosphate; Gondoyl-CoA; Hydrogen Ion; LPA(20:1(11Z)/0:0); Meadoyl-CoA; NAD; NADH; PA(20:1(11Z)/20:3(8Z,11Z,14Z)); Phosphate; TG(20:1(11Z)/20:3(8Z,11Z,14Z)/20:3(5Z,8Z,11Z)); Water

References
PMID 18238778, PMID 21873652, PMID 16214399, PMID 8944226, PMID 24549054, PMID 7772607, PMID 14702039, PMID 17974005